One subsystem of 544581.4 (emmamglass/ProbioticsAndWomensHealth), a genome-scale metabolic model of Actinomyces johnsonii: 6 reactions and 7 genes.
The model file names no subsystems; reactions are grouped by the subsystem or pathway that their identifiers have in BiGG, VMH, KEGG or MetaCyc, so a group may be only a fragment of its pathway.
The model names genes by KEGG entries, such as dia:Dtpsy_1592. These are probably homologs, not this organism's own genes.

- cis-1,3-Dichloropropene + H2O ⇌ cis-3-Chloro-2-propene-1-ol + H+ + Cl- in the cytosol. cis-1,3-Dichloropropene chlorohydrolase (EC 3.8.1.5), encoded by dia:Dtpsy_1592.
- Dutch liquid + H2O ⇌ 2-Chloroethanol + H+ + Cl- in the cytosol. 1,2-Dichloroethane halidohydrolase (EC 3.8.1.5), encoded by dia:Dtpsy_1592.
- trans-1,3-Dichloropropene + H2O ⇌ trans-3-Chloro-2-propene-1-ol + H+ + Cl- in the cytosol. trans-1,3-Dichloropropene chlorohydrolase (EC 3.8.1.5), encoded by dia:Dtpsy_1592.
- NAD + cis-3-Chloro-2-propene-1-ol ⇌ cis-3-Chloroallyl aldehyde + NADH + H+ in the cytosol. cis-3-Chloro-2-propene-1-ol:NAD+ oxidoreductase (EC 1.1.1.1), encoded by lpt:zj316_0295 or blo:BL1090.
- Ethyne + H2O + ATP + H+ + Reducedferredoxin ⇌ Ethylene + ADP + Phosphate + Oxidizedferredoxin in the cytosol. Reduced Ferredoxin:Acetylene Oxidoreductase (Atp-Hydrolysing) (EC 1.18.6.1), encoded by rcp:RCAP_rcc02236 or mmx:MmarC6_0803 or dms:E8L03_14790.
- 1,2-Ethanediol → Ethylene oxide + H2O in the cytosol. ethylene oxide hydrolase (EC 3.3.2.10), encoded by tbh:Tbon_07320.

Genes: dia:Dtpsy_1592, rcp:RCAP_rcc02236, mmx:MmarC6_0803, dms:E8L03_14790, lpt:zj316_0295, blo:BL1090, tbh:Tbon_07320

Subsystem: Chloroalkane and chloroalkene degradation